A KEGG organism pathway
Organism: Shewanella baltica OS117 (Prokaryotes > Bacteria > other Gammaproteobacteria > Shewanella)
Projected from a reference pathway through KEGG orthologs, so not all of it need apply to this organism.
Only part of this genome's gene assignments is listed here.

## Reactions
di-trans,poly-cis-Undecaprenyl diphosphate => di-trans,poly-cis-Undecaprenyl phosphate. di-trans,poly-cis-Undecaprenyl diphosphate + H2O <=> di-trans,poly-cis-Undecaprenyl phosphate + Orthophosphate (R05627, EC 3.6.1.27). Catalysed by undecaprenyl-diphosphatase: Sbal117_1252; undecaprenyl-diphosphatase: Sbal117_4050.
CDP-glycerol + 4-O-[(2R)-1-Glycerophospho]-N-acetyl-beta-D-mannosaminyl-(1->4)-N-acetyl-alpha-D-glucosaminyl-diphospho-ditrans,octacis-undecaprenol => PolyGroP-WTA. n CDP-glycerol + 4-O-[(2R)-1-Glycerophospho]-N-acetyl-beta-D-mannosaminyl-(1->4)-N-acetyl-alpha-D-glucosaminyl-diphospho-ditrans,octacis-undecaprenol <=> n CMP + PolyGroP-WTA (R12861, EC 2.7.8.12). Catalysed by CDP-glycerol glycerophosphotransferase: Sbal117_2450.
UDP-N-acetyl-alpha-D-glucosamine => UDP-2-acetamido-4-dehydro-2,6-dideoxyglucose. UDP-N-acetyl-alpha-D-glucosamine <=> UDP-2-acetamido-4-dehydro-2,6-dideoxyglucose + H2O (R10266, EC 4.2.1.135). Catalysed by UDP-N-acetylglucosamine 4,6-dehydratase: Sbal117_3014.

This pathway is Teichoic acid biosynthesis - Shewanella baltica OS117.
KEGG pathway sbs00552
Class: Metabolism > Glycan biosynthesis and metabolism
